A KEGG organism pathway
Organism: Metallosphaera hakonensis JCM 8857 = DSM 7519 (Prokaryotes > Archaea > Thermoproteota > Metallosphaera)
Genes are placed on KEGG's reference pathway by orthology. The organism may not use every step.

[Reaction sequence 1]
(1) D-Fructose 6-phosphate => D-Glucosamine 6-phosphate. L-Glutamine + D-Fructose 6-phosphate <=> L-Glutamate + D-Glucosamine 6-phosphate (R00768, EC 2.6.1.16). Catalysed by glutamine---fructose-6-phosphate transaminase (isomerizing): glmS (DFR87_10695).
(2) D-Glucosamine 6-phosphate <=> D-Galactosamine 6-phosphate (R12220, EC 5.1.3.42). Catalysed by D-glucosamine-6-phosphate 4-epimerase: DFR87_08095, DFR87_09415.
(3) D-Galactosamine 6-phosphate <=> alpha-D-Galactosamine 1-phosphate (R12221, EC 5.4.2.13). Catalysed by phosphogalactosamine/phosphoglucosamine mutase: glmM (DFR87_05590).
(4) alpha-D-Galactosamine 1-phosphate => N-Acetyl-alpha-D-galactosamine 1-phosphate. Acetyl-CoA + alpha-D-Galactosamine 1-phosphate <=> CoA + N-Acetyl-alpha-D-galactosamine 1-phosphate (R12242, EC 2.3.1.276). Catalysed by UDP-N-acetylglucosamine diphosphorylase / glucose-1-phosphate thymidylyltransferase / UDP-N-acetylgalactosamine diphosphorylase / glucosamine-1-phosphate N-acetyltransferase / galactosamine-1-phosphate N-acetyltransferase: DFR87_06630.
(5) N-Acetyl-alpha-D-galactosamine 1-phosphate => UDP-N-acetyl-D-galactosamine. UTP + N-Acetyl-alpha-D-galactosamine 1-phosphate <=> Diphosphate + UDP-N-acetyl-D-galactosamine (R10183, EC 2.7.7.83). Catalysed by UDP-N-acetylglucosamine diphosphorylase / glucose-1-phosphate thymidylyltransferase / UDP-N-acetylgalactosamine diphosphorylase / glucosamine-1-phosphate N-acetyltransferase / galactosamine-1-phosphate N-acetyltransferase: DFR87_06630.

[Reaction sequence 2]
(1) D-Glucose 1-phosphate => dTDP-glucose. dTTP + D-Glucose 1-phosphate <=> Diphosphate + dTDP-glucose (R02328, EC 2.7.7.24). Catalysed by glucose-1-phosphate thymidylyltransferase: DFR87_09430, DFR87_10690; UDP-N-acetylglucosamine diphosphorylase / glucose-1-phosphate thymidylyltransferase / UDP-N-acetylgalactosamine diphosphorylase / glucosamine-1-phosphate N-acetyltransferase / galactosamine-1-phosphate N-acetyltransferase: DFR87_06630.
(2) dTDP-glucose => dTDP-4-oxo-6-deoxy-D-glucose. dTDP-glucose <=> dTDP-4-oxo-6-deoxy-D-glucose + H2O (R06513, EC 4.2.1.46). Catalysed by dTDP-glucose 4,6-dehydratase: DFR87_09425.
(3) dTDP-4-oxo-6-deoxy-D-glucose <=> dTDP-4-dehydro-beta-L-rhamnose (R06514, EC 5.1.3.13). Catalysed by dTDP-4-dehydrorhamnose 3,5-epimerase: rfbC (DFR87_09440).
(4) dTDP-4-dehydro-beta-L-rhamnose => dTDP-L-rhamnose. dTDP-L-rhamnose + NADP+ <=> dTDP-4-dehydro-beta-L-rhamnose + NADPH + H+ (R02777, EC 1.1.1.133). Catalysed by dTDP-4-dehydrorhamnose reductase: DFR87_03425, DFR87_09435.

[Reaction sequence 3]
(1) D-Fructose 6-phosphate => D-Glucosamine 6-phosphate. Reaction R00768 (glmS), as in step 1 of reaction sequence 1.
(2) D-Glucosamine 6-phosphate => alpha-D-Glucosamine 1-phosphate. alpha-D-Glucosamine 1-phosphate <=> D-Glucosamine 6-phosphate (R02060, EC 5.4.2.10). Catalysed by phosphogalactosamine/phosphoglucosamine mutase: glmM.
(3) alpha-D-Glucosamine 1-phosphate => N-Acetyl-alpha-D-glucosamine 1-phosphate. Acetyl-CoA + alpha-D-Glucosamine 1-phosphate <=> CoA + N-Acetyl-alpha-D-glucosamine 1-phosphate (R05332, EC 2.3.1.157). Catalysed by UDP-N-acetylglucosamine diphosphorylase / glucose-1-phosphate thymidylyltransferase / UDP-N-acetylgalactosamine diphosphorylase / glucosamine-1-phosphate N-acetyltransferase / galactosamine-1-phosphate N-acetyltransferase: DFR87_06630.
(4) N-Acetyl-alpha-D-glucosamine 1-phosphate => UDP-N-acetyl-alpha-D-glucosamine. UTP + N-Acetyl-alpha-D-glucosamine 1-phosphate <=> Diphosphate + UDP-N-acetyl-alpha-D-glucosamine (R00416, EC 2.7.7.23). Catalysed by UDP-N-acetylglucosamine diphosphorylase / glucose-1-phosphate thymidylyltransferase / UDP-N-acetylgalactosamine diphosphorylase / glucosamine-1-phosphate N-acetyltransferase / galactosamine-1-phosphate N-acetyltransferase: DFR87_06630.

[Further reactions]
D-Mannose 1-phosphate => GDP-mannose. GTP + D-Mannose 1-phosphate <=> Diphosphate + GDP-mannose (R00885, EC 2.7.7.13). Catalysed by mannose-1-phosphate guanylyltransferase: DFR87_09080.
UDP-glucose <=> UDP-alpha-D-galactose (R00291, EC 5.1.3.2). Catalysed by UDP-glucose 4-epimerase: DFR87_05940.
UDP-glucose => UDP-6-sulfoquinovose. UDP-glucose + Sulfite <=> UDP-6-sulfoquinovose + H2O (R05775, EC 3.13.1.1). Catalysed by UDP-sulfoquinovose synthase: DFR87_05700.

This pathway is Biosynthesis of nucleotide sugars - Metallosphaera hakonensis JCM 8857 = DSM 7519.
KEGG pathway mhk01250
Class: Pathway map

[Modules complete in this genome]
dTDP-L-Rha biosynthesis, Glc-1P => dTDP-L-Rha (M00793)
UDP-GlcNAc biosynthesis, prokaryotes, Fru-6P => UDP-GlcNAc (M00909)
UDP-GalNAc biosynthesis, Fru-6P => UDP-GalNAc (M01002)
